Transport [erm, gm] in Saccharomyces cerevisiae S288C
Subsystem of Model Exported from COBRA Toolbox (hongzhonglu/yeast_GEM_multi_omics_analysis), a genome-scale metabolic model of Saccharomyces cerevisiae S288C. It holds 40 reactions and 3 genes.

1. diglyceride (1-16:0, 2-16:1) transport, ER membrane-Golgi membrane (r_3789)
   diglyceride (1-16:0, 2-16:1) (s_2967) ⇌ diglyceride (1-16:0, 2-16:1) (s_2996)  (cytoplasm)

2. diglyceride (1-16:1, 2-16:1) transport, ER membrane-Golgi membrane (r_3790)
   diglyceride (1-16:1, 2-16:1) (s_2969) ⇌ diglyceride (1-16:1, 2-16:1) (s_3000)  (cytoplasm)

3. diglyceride (1-18:0, 2-16:1) transport, ER membrane-Golgi membrane (r_3791)
   diglyceride (1-18:0, 2-16:1) (s_2971) ⇌ diglyceride (1-18:0, 2-16:1) (s_3004)  (cytoplasm)

4. diglyceride (1-18:1, 2-16:1) transport, ER membrane-Golgi membrane (r_3792)
   diglyceride (1-18:1, 2-16:1) (s_2973) ⇌ diglyceride (1-18:1, 2-16:1) (s_3008)  (cytoplasm)

5. diglyceride (1-16:0, 2-18:1) transport, ER membrane-Golgi membrane (r_3793)
   diglyceride (1-16:0, 2-18:1) (s_2968) ⇌ diglyceride (1-16:0, 2-18:1) (s_2998)  (cytoplasm)

6. diglyceride (1-16:1, 2-18:1) transport, ER membrane-Golgi membrane (r_3794)
   diglyceride (1-16:1, 2-18:1) (s_2970) ⇌ diglyceride (1-16:1, 2-18:1) (s_3002)  (cytoplasm)

7. diglyceride (1-18:0, 2-18:1) transport, ER membrane-Golgi membrane (r_3795)
   diglyceride (1-18:0, 2-18:1) (s_2972) ⇌ diglyceride (1-18:0, 2-18:1) (s_3006)  (cytoplasm)

8. diglyceride (1-18:1, 2-18:1) transport, ER membrane-Golgi membrane (r_3796)
   diglyceride (1-18:1, 2-18:1) (s_2974) ⇌ diglyceride (1-18:1, 2-18:1) (s_3010)  (cytoplasm)

9. phosphatidate (1-16:0, 2-16:1) transport, ER membrane-Golgi membrane (r_3797)
   phosphatidate (1-16:0, 2-16:1) (s_2954) ⇌ phosphatidate (1-16:0, 2-16:1) (s_2993)  (cytoplasm)

10. phosphatidate (1-16:1, 2-16:1) transport, ER membrane-Golgi membrane (r_3798)
   phosphatidate (1-16:1, 2-16:1) (s_2956) ⇌ phosphatidate (1-16:1, 2-16:1) (s_2999)  (cytoplasm)

11. phosphatidate (1-18:0, 2-16:1) transport, ER membrane-Golgi membrane (r_3799)
   phosphatidate (1-18:0, 2-16:1) (s_2958) ⇌ phosphatidate (1-18:0, 2-16:1) (s_3003)  (cytoplasm)

12. phosphatidate (1-18:1, 2-16:1) transport, ER membrane-Golgi membrane (r_3800)
   phosphatidate (1-18:1, 2-16:1) (s_2960) ⇌ phosphatidate (1-18:1, 2-16:1) (s_3007)  (cytoplasm)

13. phosphatidate (1-16:0, 2-18:1) transport, ER membrane-Golgi membrane (r_3801)
   phosphatidate (1-16:0, 2-18:1) (s_2955) ⇌ phosphatidate (1-16:0, 2-18:1) (s_2997)  (cytoplasm)

14. phosphatidate (1-16:1, 2-18:1) transport, ER membrane-Golgi membrane (r_3802)
   phosphatidate (1-16:1, 2-18:1) (s_2957) ⇌ phosphatidate (1-16:1, 2-18:1) (s_3001)  (cytoplasm)

15. phosphatidate (1-18:0, 2-18:1) transport, ER membrane-Golgi membrane (r_3803)
   phosphatidate (1-18:0, 2-18:1) (s_2959) ⇌ phosphatidate (1-18:0, 2-18:1) (s_3005)  (cytoplasm)

16. phosphatidate (1-18:1, 2-18:1) transport, ER membrane-Golgi membrane (r_3804)
   phosphatidate (1-18:1, 2-18:1) (s_2961) ⇌ phosphatidate (1-18:1, 2-18:1) (s_3009)  (cytoplasm)

17. 1-phosphatidyl-1D-myo-inositol (1-16:0, 2-16:1) transport, ER membrane-Golgi membrane (r_3805)
   1-phosphatidyl-1D-myo-inositol (1-16:0, 2-16:1) (s_3118) ⇌ 1-phosphatidyl-1D-myo-inositol (1-16:0, 2-16:1) (s_3358)  (cytoplasm)

18. 1-phosphatidyl-1D-myo-inositol (1-16:1, 2-16:1) transport, ER membrane-Golgi membrane (r_3806)
   1-phosphatidyl-1D-myo-inositol (1-16:1, 2-16:1) (s_3119) ⇌ 1-phosphatidyl-1D-myo-inositol (1-16:1, 2-16:1) (s_3362)  (cytoplasm)

19. 1-phosphatidyl-1D-myo-inositol (1-18:0, 2-16:1) transport, ER membrane-Golgi membrane (r_3807)
   1-phosphatidyl-1D-myo-inositol (1-18:0, 2-16:1) (s_3120) ⇌ 1-phosphatidyl-1D-myo-inositol (1-18:0, 2-16:1) (s_3364)  (cytoplasm)

20. 1-phosphatidyl-1D-myo-inositol (1-18:1, 2-16:1) transport, ER membrane-Golgi membrane (r_3808)
   1-phosphatidyl-1D-myo-inositol (1-18:1, 2-16:1) (s_3121) ⇌ 1-phosphatidyl-1D-myo-inositol (1-18:1, 2-16:1) (s_3366)  (cytoplasm)

21. 1-phosphatidyl-1D-myo-inositol (1-16:0, 2-18:1) transport, ER membrane-Golgi membrane (r_3809)
   1-phosphatidyl-1D-myo-inositol (1-16:0, 2-18:1) (s_3122) ⇌ 1-phosphatidyl-1D-myo-inositol (1-16:0, 2-18:1) (s_3368)  (cytoplasm)

22. 1-phosphatidyl-1D-myo-inositol (1-16:1, 2-18:1) transport, ER membrane-Golgi membrane (r_3810)
   1-phosphatidyl-1D-myo-inositol (1-16:1, 2-18:1) (s_3123) ⇌ 1-phosphatidyl-1D-myo-inositol (1-16:1, 2-18:1) (s_3370)  (cytoplasm)

23. 1-phosphatidyl-1D-myo-inositol (1-18:0, 2-18:1) transport, ER membrane-Golgi membrane (r_3811)
   1-phosphatidyl-1D-myo-inositol (1-18:0, 2-18:1) (s_3124) ⇌ 1-phosphatidyl-1D-myo-inositol (1-18:0, 2-18:1) (s_3372)  (cytoplasm)

24. 1-phosphatidyl-1D-myo-inositol (1-18:1, 2-18:1) transport, ER membrane-Golgi membrane (r_3812)
   1-phosphatidyl-1D-myo-inositol (1-18:1, 2-18:1) (s_3125) ⇌ 1-phosphatidyl-1D-myo-inositol (1-18:1, 2-18:1) (s_3374)  (cytoplasm)

25. phosphatidyl-L-serine (1-16:0, 2-16:1) transport, ER membrane-Golgi membrane (r_3813)
   phosphatidyl-L-serine (1-16:0, 2-16:1) (s_3109) ⇌ phosphatidyl-L-serine (1-16:0, 2-16:1) (s_3145)  (cytoplasm)
   Genes: NEO1 [YIL048W] or DNF3 [YMR162C]

26. phosphatidyl-L-serine (1-16:1, 2-16:1) transport, ER membrane-Golgi membrane (r_3814)
   phosphatidyl-L-serine (1-16:1, 2-16:1) (s_3110) ⇌ phosphatidyl-L-serine (1-16:1, 2-16:1) (s_3149)  (cytoplasm)
   Genes: NEO1 [YIL048W] or DNF3 [YMR162C]

27. phosphatidyl-L-serine (1-18:0, 2-16:1) transport, ER membrane-Golgi membrane (r_3815)
   phosphatidyl-L-serine (1-18:0, 2-16:1) (s_3111) ⇌ phosphatidyl-L-serine (1-18:0, 2-16:1) (s_3151)  (cytoplasm)
   Genes: NEO1 [YIL048W] or DNF3 [YMR162C]

28. phosphatidyl-L-serine (1-18:1, 2-16:1) transport, ER membrane-Golgi membrane (r_3816)
   phosphatidyl-L-serine (1-18:1, 2-16:1) (s_3112) ⇌ phosphatidyl-L-serine (1-18:1, 2-16:1) (s_3153)  (cytoplasm)
   Genes: NEO1 [YIL048W] or DNF3 [YMR162C]

29. phosphatidyl-L-serine (1-16:0, 2-18:1) transport, ER membrane-Golgi membrane (r_3817)
   phosphatidyl-L-serine (1-16:0, 2-18:1) (s_3113) ⇌ phosphatidyl-L-serine (1-16:0, 2-18:1) (s_3155)  (cytoplasm)
   Genes: NEO1 [YIL048W] or DNF3 [YMR162C]

30. phosphatidyl-L-serine (1-16:1, 2-18:1) transport, ER membrane-Golgi membrane (r_3818)
   phosphatidyl-L-serine (1-16:1, 2-18:1) (s_3114) ⇌ phosphatidyl-L-serine (1-16:1, 2-18:1) (s_3157)  (cytoplasm)
   Genes: NEO1 [YIL048W] or DNF3 [YMR162C]

31. phosphatidyl-L-serine (1-18:0, 2-18:1) transport, ER membrane-Golgi membrane (r_3819)
   phosphatidyl-L-serine (1-18:0, 2-18:1) (s_3115) ⇌ phosphatidyl-L-serine (1-18:0, 2-18:1) (s_3159)  (cytoplasm)
   Genes: NEO1 [YIL048W] or DNF3 [YMR162C]

32. phosphatidyl-L-serine (1-18:1, 2-18:1) transport, ER membrane-Golgi membrane (r_3820)
   phosphatidyl-L-serine (1-18:1, 2-18:1) (s_3116) ⇌ phosphatidyl-L-serine (1-18:1, 2-18:1) (s_3161)  (cytoplasm)
   Genes: NEO1 [YIL048W] or DNF3 [YMR162C]

33. phosphatidylethanolamine (1-16:0, 2-16:1) transport, Golgi membrane-ER membrane (r_3821)
   phosphatidylethanolamine (1-16:0, 2-16:1) (s_3148) ⇌ phosphatidylethanolamine (1-16:0, 2-16:1) (s_3181)  (cytoplasm)
   Genes: DRS2 [YAL026C]

34. phosphatidylethanolamine (1-16:1, 2-16:1) transport, Golgi membrane-ER membrane (r_3822)
   phosphatidylethanolamine (1-16:1, 2-16:1) (s_3150) ⇌ phosphatidylethanolamine (1-16:1, 2-16:1) (s_3185)  (cytoplasm)
   Genes: DRS2 [YAL026C]

35. phosphatidylethanolamine (1-18:0, 2-16:1) transport, Golgi membrane-ER membrane (r_3823)
   phosphatidylethanolamine (1-18:0, 2-16:1) (s_3152) ⇌ phosphatidylethanolamine (1-18:0, 2-16:1) (s_3187)  (cytoplasm)
   Genes: DRS2 [YAL026C]

36. phosphatidylethanolamine (1-18:1, 2-16:1) transport, Golgi membrane-ER membrane (r_3824)
   phosphatidylethanolamine (1-18:1, 2-16:1) (s_3154) ⇌ phosphatidylethanolamine (1-18:1, 2-16:1) (s_3189)  (cytoplasm)
   Genes: DRS2 [YAL026C]

37. phosphatidylethanolamine (1-16:0, 2-18:1) transport, Golgi membrane-ER membrane (r_3825)
   phosphatidylethanolamine (1-16:0, 2-18:1) (s_3156) ⇌ phosphatidylethanolamine (1-16:0, 2-18:1) (s_3191)  (cytoplasm)
   Genes: DRS2 [YAL026C]

38. phosphatidylethanolamine (1-16:1, 2-18:1) transport, Golgi membrane-ER membrane (r_3826)
   phosphatidylethanolamine (1-16:1, 2-18:1) (s_3158) ⇌ phosphatidylethanolamine (1-16:1, 2-18:1) (s_3193)  (cytoplasm)
   Genes: DRS2 [YAL026C]

39. phosphatidylethanolamine (1-18:0, 2-18:1) transport, Golgi membrane-ER membrane (r_3827)
   phosphatidylethanolamine (1-18:0, 2-18:1) (s_3160) ⇌ phosphatidylethanolamine (1-18:0, 2-18:1) (s_3195)  (cytoplasm)
   Genes: DRS2 [YAL026C]

40. phosphatidylethanolamine (1-18:1, 2-18:1) transport, Golgi membrane-ER membrane (r_3828)
   phosphatidylethanolamine (1-18:1, 2-18:1) (s_3162) ⇌ phosphatidylethanolamine (1-18:1, 2-18:1) (s_3197)  (cytoplasm)
   Genes: DRS2 [YAL026C]

Genes: NEO1, DNF3, DRS2